# Arginine and proline metabolism - Chlamydia trachomatis E/Bour
KEGG pathway ctrb00330
Organism: Chlamydia trachomatis E/Bour (Prokaryotes > Bacteria > Chlamydiota > Chlamydia)
Projected from a reference pathway through KEGG orthologs, so not all of it need apply to this organism.
Class: Metabolism > Amino acid metabolism

[Reactions]
  L-Arginine => Agmatine. L-Arginine <=> Agmatine + CO2 (R00566, EC 4.1.1.19). Catalysed by arginine decarboxylase: BOUR_00397.
  L-erythro-4-Hydroxyglutamate => (4R)-4-Hydroxy-2-oxoglutarate. L-erythro-4-Hydroxyglutamate + 2-Oxoglutarate <=> (4R)-4-Hydroxy-2-oxoglutarate + L-Glutamate (R05052, EC 2.6.1.1). Catalysed by aspartate aminotransferase: BOUR_00679.
